One subsystem of Lreu_ra_ke (Lactobacillus_reuteri_MM41A_GEM), a genome-scale metabolic model of Limosilactobacillus reuteri: 11 reactions and 7 genes.

reaction | equation | compartment | EC | gene rule | PMID
L-tyrosine:2-oxoglutarate aminotransferase | 2-Oxoglutarate + L-Tyrosine ⇌ L-Glutamate + 3-(4-Hydroxyphenyl)pyruvate | unknownCompartment1 | - | MBLCLPDI_01534 | -
O-Succinylbenzoate:CoA ligase (AMP-forming) | ATP + CoA + 2-Succinylbenzoate ⇌ Diphosphate + AMP + 2-Succinylbenzoyl-CoA | unknownCompartment1 | - | MBLCLPDI_00974 | -
4-(2-carboxyphenyl)-4-oxobutanoyl-CoA dehydratase (cyclizing) | 2-Succinylbenzoyl-CoA ⇌ H2O + 1,4-Dihydroxy-2-naphthoyl-CoA | unknownCompartment1 | - | MBLCLPDI_00973 | -
R04990 | S-Adenosyl-L-methionine + 2-Octaprenyl-6-methoxy-1,4-benzoquinone ⇌ S-Adenosyl-L-homocysteine + 2-Octaprenyl-3-methyl-6-methoxy-1,4-benzoquinone | unknownCompartment1 | - | MBLCLPDI_01207 | -
S-adenosyl-L-methione:demethylmenaquinone methyltransferase | S-Adenosyl-L-methionine + 2-Demethylmenaquinone ⇌ S-Adenosyl-L-homocysteine + Menaquinone | unknownCompartment1 | - | MBLCLPDI_01207 | -
rxn04674 | S-Adenosyl-L-methionine + 2-Phytyl-1,4-naphthoquinone ⇌ S-Adenosyl-L-homocysteine + Phylloquinone | unknownCompartment1 | - | MBLCLPDI_01207 | -
NADH:phylloquinone oxidoreductase | NADH + H+ + Phylloquinone ⇌ NAD+ + Phylloquinol | unknownCompartment1 | - | MBLCLPDI_00198 | -
NADH:menaquinone oxidoreductase | NADH + H+ + Menaquinone ⇌ NAD+ + Menaquinol | unknownCompartment1 | - | MBLCLPDI_00198 | -
all-trans-polyprenyl diphosphate:1,4-dihydroxy-2-naphthoate polyprenyltransferase | 1,4-Dihydroxy-2-naphthoate + all-trans-Octaprenyl diphosphate ⇌ CO2 + Diphosphate + 2-Demethylmenaquinone | unknownCompartment1 | - | MBLCLPDI_01210 | -
6-amino-6-deoxyfutalosine ribohydrolase | H2O + 6-Amino-6-deoxyfutalosine ⇌ Adenine + Dehypoxanthine futalosine | unknownCompartment1 | - | MBLCLPDI_00684 | -
rxn04673 | 1,4-Dihydroxy-2-naphthoate + Phytyl diphosphate ⇌ CO2 + Diphosphate + 2-Phytyl-1,4-naphthoquinone | unknownCompartment1 | - | MBLCLPDI_01210 | -

Genes: MBLCLPDI_01534, MBLCLPDI_00198, MBLCLPDI_00974, MBLCLPDI_01207, MBLCLPDI_01210, MBLCLPDI_00973, MBLCLPDI_00684

Subsystem: Ubiquinone and other terpenoid-quinone biosynthesis